Reactions with no subsystem in an organism or community that the file does not name (part 8 of 12)
Subsystem of The Consensus Genome-Scale Metabolic Model of Yeast (ModelSEED/ModelSEEDDatabase), a genome-scale metabolic model of an organism or community that the file does not name. It holds 1897 reactions and 416 genes.

- 1-phosphatidyl-1D-myo-inositol 4,5-bisphosphate (1-16:1, 2-16:1) [nucleus] <-> 1-phosphatidyl-1D-myo-inositol 4,5-bisphosphate (1-16:1, 2-16:1) [cytoplasm]. 1-phosphatidyl-1D-myo-inositol 4,5-bisphosphate (1-16:1, 2-16:1) transport, nucleus-cytoplasm, no gene assigned.
- 1-phosphatidyl-1D-myo-inositol 4,5-bisphosphate (1-18:0, 2-16:1) [cell envelope] <-> 1-phosphatidyl-1D-myo-inositol 4,5-bisphosphate (1-18:0, 2-16:1) [cytoplasm]. 1-phosphatidyl-1D-myo-inositol 4,5-bisphosphate (1-18:0, 2-16:1) transport, cell envelope-cytoplasm, no gene assigned.
- 1-phosphatidyl-1D-myo-inositol 4,5-bisphosphate (1-18:0, 2-16:1) [nucleus] <-> 1-phosphatidyl-1D-myo-inositol 4,5-bisphosphate (1-18:0, 2-16:1) [cytoplasm]. 1-phosphatidyl-1D-myo-inositol 4,5-bisphosphate (1-18:0, 2-16:1) transport, nucleus-cytoplasm, no gene assigned.
- 1-phosphatidyl-1D-myo-inositol 4,5-bisphosphate (1-18:1, 2-16:1) [cell envelope] <-> 1-phosphatidyl-1D-myo-inositol 4,5-bisphosphate (1-18:1, 2-16:1) [cytoplasm]. 1-phosphatidyl-1D-myo-inositol 4,5-bisphosphate (1-18:1, 2-16:1) transport, cell envelope-cytoplasm, no gene assigned.
- 1-phosphatidyl-1D-myo-inositol 4,5-bisphosphate (1-18:1, 2-16:1) [nucleus] <-> 1-phosphatidyl-1D-myo-inositol 4,5-bisphosphate (1-18:1, 2-16:1) [cytoplasm]. 1-phosphatidyl-1D-myo-inositol 4,5-bisphosphate (1-18:1, 2-16:1) transport, nucleus-cytoplasm, no gene assigned.
- 1-phosphatidyl-1D-myo-inositol 4,5-bisphosphate (1-16:0, 2-18:1) [cell envelope] <-> 1-phosphatidyl-1D-myo-inositol 4,5-bisphosphate (1-16:0, 2-18:1) [cytoplasm]. 1-phosphatidyl-1D-myo-inositol 4,5-bisphosphate (1-16:0, 2-18:1) transport, cell envelope-cytoplasm, no gene assigned.
- 1-phosphatidyl-1D-myo-inositol 4,5-bisphosphate (1-16:0, 2-18:1) [nucleus] <-> 1-phosphatidyl-1D-myo-inositol 4,5-bisphosphate (1-16:0, 2-18:1) [cytoplasm]. 1-phosphatidyl-1D-myo-inositol 4,5-bisphosphate (1-16:0, 2-18:1) transport, nucleus-cytoplasm, no gene assigned.
- 1-phosphatidyl-1D-myo-inositol 4,5-bisphosphate (1-16:1, 2-18:1) [cell envelope] <-> 1-phosphatidyl-1D-myo-inositol 4,5-bisphosphate (1-16:1, 2-18:1) [cytoplasm]. 1-phosphatidyl-1D-myo-inositol 4,5-bisphosphate (1-16:1, 2-18:1) transport, cell envelope-cytoplasm, no gene assigned.
- 1-phosphatidyl-1D-myo-inositol 4,5-bisphosphate (1-16:1, 2-18:1) [nucleus] <-> 1-phosphatidyl-1D-myo-inositol 4,5-bisphosphate (1-16:1, 2-18:1) [cytoplasm]. 1-phosphatidyl-1D-myo-inositol 4,5-bisphosphate (1-16:1, 2-18:1) transport, nucleus-cytoplasm, no gene assigned.
- 1-phosphatidyl-1D-myo-inositol 4,5-bisphosphate (1-18:0, 2-18:1) [cell envelope] <-> 1-phosphatidyl-1D-myo-inositol 4,5-bisphosphate (1-18:0, 2-18:1) [cytoplasm]. 1-phosphatidyl-1D-myo-inositol 4,5-bisphosphate (1-18:0, 2-18:1) transport, cell envelope-cytoplasm, no gene assigned.
- 1-phosphatidyl-1D-myo-inositol 4,5-bisphosphate (1-18:0, 2-18:1) [nucleus] <-> 1-phosphatidyl-1D-myo-inositol 4,5-bisphosphate (1-18:0, 2-18:1) [cytoplasm]. 1-phosphatidyl-1D-myo-inositol 4,5-bisphosphate (1-18:0, 2-18:1) transport, nucleus-cytoplasm, no gene assigned.
- 1-phosphatidyl-1D-myo-inositol 4,5-bisphosphate (1-18:1, 2-18:1) [cell envelope] <-> 1-phosphatidyl-1D-myo-inositol 4,5-bisphosphate (1-18:1, 2-18:1) [cytoplasm]. 1-phosphatidyl-1D-myo-inositol 4,5-bisphosphate (1-18:1, 2-18:1) transport, cell envelope-cytoplasm, no gene assigned.
- 1-phosphatidyl-1D-myo-inositol 4,5-bisphosphate (1-18:1, 2-18:1) [nucleus] <-> 1-phosphatidyl-1D-myo-inositol 4,5-bisphosphate (1-18:1, 2-18:1) [cytoplasm]. 1-phosphatidyl-1D-myo-inositol 4,5-bisphosphate (1-18:1, 2-18:1) transport, nucleus-cytoplasm, no gene assigned.
- 1-phosphatidyl-1D-myo-inositol 4-phosphate (1-16:0, 2-16:1) [cell envelope] <-> 1-phosphatidyl-1D-myo-inositol 4-phosphate (1-16:0, 2-16:1) [cytoplasm]. 1-phosphatidyl-1D-myo-inositol 4-phosphate (1-16:0, 2-16:1) transport, cell envelope-cytoplasm, no gene assigned.
- 1-phosphatidyl-1D-myo-inositol 4-phosphate (1-16:1, 2-16:1) [cell envelope] <-> 1-phosphatidyl-1D-myo-inositol 4-phosphate (1-16:1, 2-16:1) [cytoplasm]. 1-phosphatidyl-1D-myo-inositol 4-phosphate (1-16:1, 2-16:1) transport, cell envelope-cytoplasm, no gene assigned.
- 1-phosphatidyl-1D-myo-inositol 4-phosphate (1-18:0, 2-16:1) [cell envelope] <-> 1-phosphatidyl-1D-myo-inositol 4-phosphate (1-18:0, 2-16:1) [cytoplasm]. 1-phosphatidyl-1D-myo-inositol 4-phosphate (1-18:0, 2-16:1) transport, cell envelope-cytoplasm, no gene assigned.
- 1-phosphatidyl-1D-myo-inositol 4-phosphate (1-18:1, 2-16:1) [cell envelope] <-> 1-phosphatidyl-1D-myo-inositol 4-phosphate (1-18:1, 2-16:1) [cytoplasm]. 1-phosphatidyl-1D-myo-inositol 4-phosphate (1-18:1, 2-16:1) transport, cell envelope-cytoplasm, no gene assigned.
- 1-phosphatidyl-1D-myo-inositol 4-phosphate (1-16:0, 2-18:1) [cell envelope] <-> 1-phosphatidyl-1D-myo-inositol 4-phosphate (1-16:0, 2-18:1) [cytoplasm]. 1-phosphatidyl-1D-myo-inositol 4-phosphate (1-16:0, 2-18:1) transport, cell envelope-cytoplasm, no gene assigned.
- 1-phosphatidyl-1D-myo-inositol 4-phosphate (1-16:1, 2-18:1) [cell envelope] <-> 1-phosphatidyl-1D-myo-inositol 4-phosphate (1-16:1, 2-18:1) [cytoplasm]. 1-phosphatidyl-1D-myo-inositol 4-phosphate (1-16:1, 2-18:1) transport, cell envelope-cytoplasm, no gene assigned.
- 1-phosphatidyl-1D-myo-inositol 4-phosphate (1-18:0, 2-18:1) [cell envelope] <-> 1-phosphatidyl-1D-myo-inositol 4-phosphate (1-18:0, 2-18:1) [cytoplasm]. 1-phosphatidyl-1D-myo-inositol 4-phosphate (1-18:0, 2-18:1) transport, cell envelope-cytoplasm, no gene assigned.
- 1-phosphatidyl-1D-myo-inositol 4-phosphate (1-18:1, 2-18:1) [cell envelope] <-> 1-phosphatidyl-1D-myo-inositol 4-phosphate (1-18:1, 2-18:1) [cytoplasm]. 1-phosphatidyl-1D-myo-inositol 4-phosphate (1-18:1, 2-18:1) transport, cell envelope-cytoplasm, no gene assigned.
- diglyceride (1-16:0, 2-16:1) [nucleus] <-> diglyceride (1-16:0, 2-16:1) [cytoplasm]. diglyceride (1-16:0, 2-16:1) transport, nucleus-cytoplasm, no gene assigned.
- diglyceride (1-16:0, 2-16:1) [cytoplasm] <-> diglyceride (1-16:0, 2-16:1) [endoplasmic reticulum membrane]. diglyceride (1-16:0, 2-16:1) transport, cytoplasm-ER membrane, no gene assigned.
- diglyceride (1-16:0, 2-16:1) [endoplasmic reticulum membrane] -> 0.568922 diglyceride backbone [endoplasmic reticulum membrane] + 0.256429 C16:0 chain [cytoplasm] + 0.254413 C16:1 chain [cytoplasm]. diglyceride (1-16:0, 2-16:1) [endoplasmic reticulum membrane] SLIME rxn, no gene assigned. pseudo-reaction part of the SLIMEr formalism (PR #112); units in mg/gDWh
- diglyceride backbone [endoplasmic reticulum membrane] -> diglyceride backbone [cytoplasm]. diglyceride transport, no gene assigned. pseudo-reaction part of the SLIMEr formalism (PR #112); units in mg/gDWh
- diglyceride (1-16:0, 2-16:1) [cytoplasm] <-> diglyceride (1-16:0, 2-16:1) [lipid particle]. diglyceride (1-16:0, 2-16:1) transport, cytoplasm-lipid particle, no gene assigned.
- diglyceride (1-16:0, 2-16:1) [mitochondrial membrane] <-> diglyceride (1-16:0, 2-16:1) [cytoplasm]. diglyceride (1-16:0, 2-16:1) transport, mitochondrial membrane-cytoplasm, no gene assigned.
- diglyceride (1-16:1, 2-16:1) [nucleus] <-> diglyceride (1-16:1, 2-16:1) [cytoplasm]. diglyceride (1-16:1, 2-16:1) transport, nucleus-cytoplasm, no gene assigned.
- diglyceride (1-16:1, 2-16:1) [cytoplasm] <-> diglyceride (1-16:1, 2-16:1) [endoplasmic reticulum membrane]. diglyceride (1-16:1, 2-16:1) transport, cytoplasm-ER membrane, no gene assigned.
- diglyceride (1-16:1, 2-16:1) [endoplasmic reticulum membrane] -> 0.56489 diglyceride backbone [endoplasmic reticulum membrane] + 0.508826 C16:1 chain [cytoplasm]. diglyceride (1-16:1, 2-16:1) [endoplasmic reticulum membrane] SLIME rxn, no gene assigned. pseudo-reaction part of the SLIMEr formalism (PR #112); units in mg/gDWh
- diglyceride (1-16:1, 2-16:1) [cytoplasm] <-> diglyceride (1-16:1, 2-16:1) [lipid particle]. diglyceride (1-16:1, 2-16:1) transport, cytoplasm-lipid particle, no gene assigned.
- diglyceride (1-16:1, 2-16:1) [mitochondrial membrane] <-> diglyceride (1-16:1, 2-16:1) [cytoplasm]. diglyceride (1-16:1, 2-16:1) transport, mitochondrial membrane-cytoplasm, no gene assigned.
- diglyceride (1-18:0, 2-16:1) [nucleus] <-> diglyceride (1-18:0, 2-16:1) [cytoplasm]. diglyceride (1-18:0, 2-16:1) transport, nucleus-cytoplasm, no gene assigned.
- diglyceride (1-18:0, 2-16:1) [cytoplasm] <-> diglyceride (1-18:0, 2-16:1) [endoplasmic reticulum membrane]. diglyceride (1-18:0, 2-16:1) transport, cytoplasm-ER membrane, no gene assigned.
- diglyceride (1-18:0, 2-16:1) [endoplasmic reticulum membrane] -> 0.59496 diglyceride backbone [endoplasmic reticulum membrane] + 0.254413 C16:1 chain [cytoplasm] + 0.284483 C18:0 chain [cytoplasm]. diglyceride (1-18:0, 2-16:1) [endoplasmic reticulum membrane] SLIME rxn, no gene assigned. pseudo-reaction part of the SLIMEr formalism (PR #112); units in mg/gDWh
- diglyceride (1-18:0, 2-16:1) [cytoplasm] <-> diglyceride (1-18:0, 2-16:1) [lipid particle]. diglyceride (1-18:0, 2-16:1) transport, cytoplasm-lipid particle, no gene assigned.
- diglyceride (1-18:0, 2-16:1) [mitochondrial membrane] <-> diglyceride (1-18:0, 2-16:1) [cytoplasm]. diglyceride (1-18:0, 2-16:1) transport, mitochondrial membrane-cytoplasm, no gene assigned.
- diglyceride (1-18:1, 2-16:1) [nucleus] <-> diglyceride (1-18:1, 2-16:1) [cytoplasm]. diglyceride (1-18:1, 2-16:1) transport, nucleus-cytoplasm, no gene assigned.
- diglyceride (1-18:1, 2-16:1) [cytoplasm] <-> diglyceride (1-18:1, 2-16:1) [endoplasmic reticulum membrane]. diglyceride (1-18:1, 2-16:1) transport, cytoplasm-ER membrane, no gene assigned.
- diglyceride (1-18:1, 2-16:1) [endoplasmic reticulum membrane] -> 0.592944 diglyceride backbone [endoplasmic reticulum membrane] + 0.254413 C16:1 chain [cytoplasm] + 0.282467 C18:1 chain [cytoplasm]. diglyceride (1-18:1, 2-16:1) [endoplasmic reticulum membrane] SLIME rxn, no gene assigned. pseudo-reaction part of the SLIMEr formalism (PR #112); units in mg/gDWh
- diglyceride (1-18:1, 2-16:1) [cytoplasm] <-> diglyceride (1-18:1, 2-16:1) [lipid particle]. diglyceride (1-18:1, 2-16:1) transport, cytoplasm-lipid particle, no gene assigned.
- diglyceride (1-18:1, 2-16:1) [mitochondrial membrane] <-> diglyceride (1-18:1, 2-16:1) [cytoplasm]. diglyceride (1-18:1, 2-16:1) transport, mitochondrial membrane-cytoplasm, no gene assigned.
- diglyceride (1-16:0, 2-18:1) [nucleus] <-> diglyceride (1-16:0, 2-18:1) [cytoplasm]. diglyceride (1-16:0, 2-18:1) transport, nucleus-cytoplasm, no gene assigned.
- diglyceride (1-16:0, 2-18:1) [cytoplasm] <-> diglyceride (1-16:0, 2-18:1) [endoplasmic reticulum membrane]. diglyceride (1-16:0, 2-18:1) transport, cytoplasm-ER membrane, no gene assigned.
- diglyceride (1-16:0, 2-18:1) [endoplasmic reticulum membrane] -> 0.59496 diglyceride backbone [endoplasmic reticulum membrane] + 0.256429 C16:0 chain [cytoplasm] + 0.282467 C18:1 chain [cytoplasm]. diglyceride (1-16:0, 2-18:1) [endoplasmic reticulum membrane] SLIME rxn, no gene assigned. pseudo-reaction part of the SLIMEr formalism (PR #112); units in mg/gDWh
- diglyceride (1-16:0, 2-18:1) [cytoplasm] <-> diglyceride (1-16:0, 2-18:1) [lipid particle]. diglyceride (1-16:0, 2-18:1) transport, cytoplasm-lipid particle, no gene assigned.
- diglyceride (1-16:0, 2-18:1) [mitochondrial membrane] <-> diglyceride (1-16:0, 2-18:1) [cytoplasm]. diglyceride (1-16:0, 2-18:1) transport, mitochondrial membrane-cytoplasm, no gene assigned.
- diglyceride (1-16:1, 2-18:1) [nucleus] <-> diglyceride (1-16:1, 2-18:1) [cytoplasm]. diglyceride (1-16:1, 2-18:1) transport, nucleus-cytoplasm, no gene assigned.
- diglyceride (1-16:1, 2-18:1) [cytoplasm] <-> diglyceride (1-16:1, 2-18:1) [endoplasmic reticulum membrane]. diglyceride (1-16:1, 2-18:1) transport, cytoplasm-ER membrane, no gene assigned.
- diglyceride (1-16:1, 2-18:1) [endoplasmic reticulum membrane] -> 0.592944 diglyceride backbone [endoplasmic reticulum membrane] + 0.254413 C16:1 chain [cytoplasm] + 0.282467 C18:1 chain [cytoplasm]. diglyceride (1-16:1, 2-18:1) [endoplasmic reticulum membrane] SLIME rxn, no gene assigned. pseudo-reaction part of the SLIMEr formalism (PR #112); units in mg/gDWh
- diglyceride (1-16:1, 2-18:1) [cytoplasm] <-> diglyceride (1-16:1, 2-18:1) [lipid particle]. diglyceride (1-16:1, 2-18:1) transport, cytoplasm-lipid particle, no gene assigned.
- diglyceride (1-16:1, 2-18:1) [mitochondrial membrane] <-> diglyceride (1-16:1, 2-18:1) [cytoplasm]. diglyceride (1-16:1, 2-18:1) transport, mitochondrial membrane-cytoplasm, no gene assigned.
- diglyceride (1-18:0, 2-18:1) [nucleus] <-> diglyceride (1-18:0, 2-18:1) [cytoplasm]. diglyceride (1-18:0, 2-18:1) transport, nucleus-cytoplasm, no gene assigned.
- diglyceride (1-18:0, 2-18:1) [cytoplasm] <-> diglyceride (1-18:0, 2-18:1) [endoplasmic reticulum membrane]. diglyceride (1-18:0, 2-18:1) transport, cytoplasm-ER membrane, no gene assigned.
- diglyceride (1-18:0, 2-18:1) [endoplasmic reticulum membrane] -> 0.623014 diglyceride backbone [endoplasmic reticulum membrane] + 0.284483 C18:0 chain [cytoplasm] + 0.282467 C18:1 chain [cytoplasm]. diglyceride (1-18:0, 2-18:1) [endoplasmic reticulum membrane] SLIME rxn, no gene assigned. pseudo-reaction part of the SLIMEr formalism (PR #112); units in mg/gDWh
- diglyceride (1-18:0, 2-18:1) [cytoplasm] <-> diglyceride (1-18:0, 2-18:1) [lipid particle]. diglyceride (1-18:0, 2-18:1) transport, cytoplasm-lipid particle, no gene assigned.
- diglyceride (1-18:1, 2-18:1) [nucleus] <-> diglyceride (1-18:1, 2-18:1) [cytoplasm]. diglyceride (1-18:1, 2-18:1) transport, nucleus-cytoplasm, no gene assigned.
- diglyceride (1-18:1, 2-18:1) [cytoplasm] <-> diglyceride (1-18:1, 2-18:1) [endoplasmic reticulum membrane]. diglyceride (1-18:1, 2-18:1) transport, cytoplasm-ER membrane, no gene assigned.
- diglyceride (1-18:1, 2-18:1) [endoplasmic reticulum membrane] -> 0.620998 diglyceride backbone [endoplasmic reticulum membrane] + 0.564934 C18:1 chain [cytoplasm]. diglyceride (1-18:1, 2-18:1) [endoplasmic reticulum membrane] SLIME rxn, no gene assigned. pseudo-reaction part of the SLIMEr formalism (PR #112); units in mg/gDWh
- diglyceride (1-18:1, 2-18:1) [cytoplasm] <-> diglyceride (1-18:1, 2-18:1) [lipid particle]. diglyceride (1-18:1, 2-18:1) transport, cytoplasm-lipid particle, no gene assigned.
- H2O [cytoplasm] <-> H2O [vacuolar membrane]. H2O transport, cytoplasm-vacuolar membrane, no gene assigned.
- phosphate [cytoplasm] <-> phosphate [vacuolar membrane]. phosphate transport, cytoplasm-vacuolar membrane, encoded by COBRAProtein751 [PHO91].
- H+ [cytoplasm] <-> H+ [vacuolar membrane]. H+ transport, cytoplasm-vacuolar membrane, no gene assigned.
- ATP [cytoplasm] <-> ATP [vacuolar membrane]. ATP transport, cytoplasm-vacuolar membrane, no gene assigned.
- ADP [cytoplasm] <-> ADP [vacuolar membrane]. ADP transport, cytoplasm-vacuolar membrane, no gene assigned.
- CO2 [cytoplasm] <-> CO2 [vacuolar membrane]. carbon dioxide transport, cytoplasm-vacuolar membrane, no gene assigned.
- 1-phosphatidyl-1D-myo-inositol 3,5-bisphosphate (1-16:0, 2-16:1) [vacuolar membrane] <-> 1-phosphatidyl-1D-myo-inositol 3,5-bisphosphate (1-16:0, 2-16:1) [cytoplasm]. 1-phosphatidyl-1D-myo-inositol 3,5-bisphosphate (1-16:0, 2-16:1) transport, vacuolar membrane-cytoplasm, no gene assigned.
- 1-phosphatidyl-1D-myo-inositol 3,5-bisphosphate (1-16:1, 2-16:1) [vacuolar membrane] <-> 1-phosphatidyl-1D-myo-inositol 3,5-bisphosphate (1-16:1, 2-16:1) [cytoplasm]. 1-phosphatidyl-1D-myo-inositol 3,5-bisphosphate (1-16:1, 2-16:1) transport, vacuolar membrane-cytoplasm, no gene assigned.
- 1-phosphatidyl-1D-myo-inositol 3,5-bisphosphate (1-18:0, 2-16:1) [vacuolar membrane] <-> 1-phosphatidyl-1D-myo-inositol 3,5-bisphosphate (1-18:0, 2-16:1) [cytoplasm]. 1-phosphatidyl-1D-myo-inositol 3,5-bisphosphate (1-18:0, 2-16:1) transport, vacuolar membrane-cytoplasm, no gene assigned.
- 1-phosphatidyl-1D-myo-inositol 3,5-bisphosphate (1-18:1, 2-16:1) [vacuolar membrane] <-> 1-phosphatidyl-1D-myo-inositol 3,5-bisphosphate (1-18:1, 2-16:1) [cytoplasm]. 1-phosphatidyl-1D-myo-inositol 3,5-bisphosphate (1-18:1, 2-16:1) transport, vacuolar membrane-cytoplasm, no gene assigned.
- 1-phosphatidyl-1D-myo-inositol 3,5-bisphosphate (1-16:0, 2-18:1) [vacuolar membrane] <-> 1-phosphatidyl-1D-myo-inositol 3,5-bisphosphate (1-16:0, 2-18:1) [cytoplasm]. 1-phosphatidyl-1D-myo-inositol 3,5-bisphosphate (1-16:0, 2-18:1) transport, vacuolar membrane-cytoplasm, no gene assigned.
- 1-phosphatidyl-1D-myo-inositol 3,5-bisphosphate (1-16:1, 2-18:1) [vacuolar membrane] <-> 1-phosphatidyl-1D-myo-inositol 3,5-bisphosphate (1-16:1, 2-18:1) [cytoplasm]. 1-phosphatidyl-1D-myo-inositol 3,5-bisphosphate (1-16:1, 2-18:1) transport, vacuolar membrane-cytoplasm, no gene assigned.
- 1-phosphatidyl-1D-myo-inositol 3,5-bisphosphate (1-18:0, 2-18:1) [vacuolar membrane] <-> 1-phosphatidyl-1D-myo-inositol 3,5-bisphosphate (1-18:0, 2-18:1) [cytoplasm]. 1-phosphatidyl-1D-myo-inositol 3,5-bisphosphate (1-18:0, 2-18:1) transport, vacuolar membrane-cytoplasm, no gene assigned.
- 1-phosphatidyl-1D-myo-inositol 3,5-bisphosphate (1-18:1, 2-18:1) [vacuolar membrane] <-> 1-phosphatidyl-1D-myo-inositol 3,5-bisphosphate (1-18:1, 2-18:1) [cytoplasm]. 1-phosphatidyl-1D-myo-inositol 3,5-bisphosphate (1-18:1, 2-18:1) transport, vacuolar membrane-cytoplasm, no gene assigned.
- H2O [cytoplasm] <-> H2O [Golgi membrane]. H2O transport, cytoplasm-Golgi membrane, no gene assigned.
- phosphate [cytoplasm] <-> phosphate [Golgi membrane]. phosphate transport, cytoplasm-Golgi membrane, no gene assigned.
- H+ [cytoplasm] <-> H+ [Golgi membrane]. H+ transport, cytoplasm-Golgi membrane, no gene assigned.
- CO2 [cytoplasm] <-> CO2 [Golgi membrane]. carbon dioxide transport, cytoplasm-Golgi membrane, no gene assigned.
- ATP [cytoplasm] <-> ATP [Golgi membrane]. ATP transport, cytoplasm-Golgi membrane, no gene assigned.
- ADP [cytoplasm] <-> ADP [Golgi membrane]. ADP transport, cytoplasm-Golgi membrane, no gene assigned.
- H2O [cytoplasm] <-> H2O [mitochondrial membrane]. H2O transport, cytoplasm-mitochondrial membrane, no gene assigned.
- CO2 [cytoplasm] <-> CO2 [mitochondrial membrane]. carbon dioxide transport, cytoplasm-mitochondrial membrane, no gene assigned.
- palmitoleoyl-CoA(4-) [cytoplasm] <-> palmitoleoyl-CoA(4-) [mitochondrial membrane]. palmitoleoyl-CoA transport, cytoplasm-mitochondrial membrane, no gene assigned.
- 1-acylglycerophosphocholine (16:0) + palmitoleoyl-CoA(4-) -> phosphatidylcholine (1-16:0, 2-16:1) + CoA in the mitochondrial membrane. lysoPC acyltransferase (1-16:0, 2-16:1), mitochondrial membrane, no gene assigned.
- phosphatidylcholine (1-16:0, 2-16:1) [endoplasmic reticulum membrane] <-> phosphatidylcholine (1-16:0, 2-16:1) [mitochondrial membrane]. phosphatidylcholine (1-16:0, 2-16:1) transport, ER membrane-mitochondrial membrane, no gene assigned.
- 1-acylglycerophosphocholine (16:1) + palmitoleoyl-CoA(4-) -> phosphatidylcholine (1-16:1, 2-16:1) + CoA in the mitochondrial membrane. lysoPC acyltransferase (1-16:1, 2-16:1), mitochondrial membrane, no gene assigned.
- phosphatidylcholine (1-16:1, 2-16:1) [endoplasmic reticulum membrane] <-> phosphatidylcholine (1-16:1, 2-16:1) [mitochondrial membrane]. phosphatidylcholine (1-16:1, 2-16:1) transport, ER membrane-mitochondrial membrane, no gene assigned.
- 1-acylglycerophosphocholine (18:0) + palmitoleoyl-CoA(4-) -> phosphatidylcholine (1-18:0, 2-16:1) + CoA in the mitochondrial membrane. lysoPC acyltransferase (1-18:0, 2-16:1), mitochondrial membrane, no gene assigned.
- phosphatidylcholine (1-18:0, 2-16:1) [endoplasmic reticulum membrane] <-> phosphatidylcholine (1-18:0, 2-16:1) [mitochondrial membrane]. phosphatidylcholine (1-18:0, 2-16:1) transport, ER membrane-mitochondrial membrane, no gene assigned.
- 1-acylglycerophosphocholine (18:1) + palmitoleoyl-CoA(4-) -> phosphatidylcholine (1-18:1, 2-16:1) + CoA in the mitochondrial membrane. lysoPC acyltransferase (1-18:1, 2-16:1), mitochondrial membrane, no gene assigned.
- phosphatidylcholine (1-18:1, 2-16:1) [endoplasmic reticulum membrane] <-> phosphatidylcholine (1-18:1, 2-16:1) [mitochondrial membrane]. phosphatidylcholine (1-18:1, 2-16:1) transport, ER membrane-mitochondrial membrane, no gene assigned.
- oleoyl-CoA [cytoplasm] <-> oleoyl-CoA [mitochondrial membrane]. oleoyl-CoA transport, cytoplasm-mitochondrial membrane, no gene assigned.
- 1-acylglycerophosphocholine (16:0) + oleoyl-CoA -> phosphatidylcholine (1-16:0, 2-18:1) + CoA in the mitochondrial membrane. lysoPC acyltransferase (1-16:0, 2-18:1), mitochondrial membrane, no gene assigned.
- phosphatidylcholine (1-16:0, 2-18:1) [endoplasmic reticulum membrane] <-> phosphatidylcholine (1-16:0, 2-18:1) [mitochondrial membrane]. phosphatidylcholine (1-16:0, 2-18:1) transport, ER membrane-mitochondrial membrane, no gene assigned.
- 1-acylglycerophosphocholine (16:1) + oleoyl-CoA -> phosphatidylcholine (1-16:1, 2-18:1) + CoA in the mitochondrial membrane. lysoPC acyltransferase (1-16:1, 2-18:1), mitochondrial membrane, no gene assigned.
- phosphatidylcholine (1-16:1, 2-18:1) [endoplasmic reticulum membrane] <-> phosphatidylcholine (1-16:1, 2-18:1) [mitochondrial membrane]. phosphatidylcholine (1-16:1, 2-18:1) transport, ER membrane-mitochondrial membrane, no gene assigned.
- 1-acylglycerophosphocholine (18:0) + oleoyl-CoA -> phosphatidylcholine (1-18:0, 2-18:1) + CoA in the mitochondrial membrane. lysoPC acyltransferase (1-18:0, 2-18:1), mitochondrial membrane, no gene assigned.
- phosphatidylcholine (1-18:0, 2-18:1) [endoplasmic reticulum membrane] <-> phosphatidylcholine (1-18:0, 2-18:1) [mitochondrial membrane]. phosphatidylcholine (1-18:0, 2-18:1) transport, ER membrane-mitochondrial membrane, no gene assigned.
- 1-acylglycerophosphocholine (18:1) + oleoyl-CoA -> phosphatidylcholine (1-18:1, 2-18:1) + CoA in the mitochondrial membrane. lysoPC acyltransferase (1-18:1, 2-18:1), mitochondrial membrane, no gene assigned.
- phosphatidylcholine (1-18:1, 2-18:1) [endoplasmic reticulum membrane] <-> phosphatidylcholine (1-18:1, 2-18:1) [mitochondrial membrane]. phosphatidylcholine (1-18:1, 2-18:1) transport, ER membrane-mitochondrial membrane, no gene assigned.
- CoA [mitochondrial membrane] <-> CoA [cytoplasm]. coenzyme A transport, mitochondrial membrane-cytoplasm, encoded by COBRAProtein393 [LEU5].
- triglyceride (1-16:0, 2-16:1, 3-16:0) [endoplasmic reticulum membrane] <-> triglyceride (1-16:0, 2-16:1, 3-16:0) [lipid particle]. TAG (1-16:0, 2-16:1, 3-16:0) transport, ER membrane-lipid particle, no gene assigned.
- triglyceride (1-16:0, 2-16:1, 3-16:1) [endoplasmic reticulum membrane] <-> triglyceride (1-16:0, 2-16:1, 3-16:1) [lipid particle]. TAG (1-16:0, 2-16:1, 3-16:1) transport, ER membrane-lipid particle, no gene assigned.
- triglyceride (1-16:0, 2-16:1, 3-18:0) [endoplasmic reticulum membrane] <-> triglyceride (1-16:0, 2-16:1, 3-18:0) [lipid particle]. TAG (1-16:0, 2-16:1, 3-18:0) transport, ER membrane-lipid particle, no gene assigned.
- triglyceride (1-16:0, 2-16:1, 3-18:1) [endoplasmic reticulum membrane] <-> triglyceride (1-16:0, 2-16:1, 3-18:1) [lipid particle]. TAG (1-16:0, 2-16:1, 3-18:1) transport, ER membrane-lipid particle, no gene assigned.
- triglyceride (1-16:1, 2-16:1, 3-16:0) [endoplasmic reticulum membrane] <-> triglyceride (1-16:1, 2-16:1, 3-16:0) [lipid particle]. TAG (1-16:1, 2-16:1, 3-16:0) transport, ER membrane-lipid particle, no gene assigned.
- triglyceride (1-16:1, 2-16:1, 3-16:1) [endoplasmic reticulum membrane] <-> triglyceride (1-16:1, 2-16:1, 3-16:1) [lipid particle]. TAG (1-16:1, 2-16:1, 3-16:1) transport, ER membrane-lipid particle, no gene assigned.
- triglyceride (1-16:1, 2-16:1, 3-18:0) [endoplasmic reticulum membrane] <-> triglyceride (1-16:1, 2-16:1, 3-18:0) [lipid particle]. TAG (1-16:1, 2-16:1, 3-18:0) transport, ER membrane-lipid particle, no gene assigned.
- triglyceride (1-16:1, 2-16:1, 3-18:1) [endoplasmic reticulum membrane] <-> triglyceride (1-16:1, 2-16:1, 3-18:1) [lipid particle]. TAG (1-16:1, 2-16:1, 3-18:1) transport, ER membrane-lipid particle, no gene assigned.
- triglyceride (1-18:0, 2-16:1, 3-16:0) [endoplasmic reticulum membrane] <-> triglyceride (1-18:0, 2-16:1, 3-16:0) [lipid particle]. TAG (1-18:0, 2-16:1, 3-16:0) transport, ER membrane-lipid particle, no gene assigned.
- triglyceride (1-18:0, 2-16:1, 3-16:1) [endoplasmic reticulum membrane] <-> triglyceride (1-18:0, 2-16:1, 3-16:1) [lipid particle]. TAG (1-18:0, 2-16:1, 3-16:1) transport, ER membrane-lipid particle, no gene assigned.
- triglyceride (1-18:0, 2-16:1, 3-18:0) [endoplasmic reticulum membrane] <-> triglyceride (1-18:0, 2-16:1, 3-18:0) [lipid particle]. TAG (1-18:0, 2-16:1, 3-18:0) transport, ER membrane-lipid particle, no gene assigned.
- triglyceride (1-18:0, 2-16:1, 3-18:1) [endoplasmic reticulum membrane] <-> triglyceride (1-18:0, 2-16:1, 3-18:1) [lipid particle]. TAG (1-18:0, 2-16:1, 3-18:1) transport, ER membrane-lipid particle, no gene assigned.
- triglyceride (1-18:1, 2-16:1, 3-16:0) [endoplasmic reticulum membrane] <-> triglyceride (1-18:1, 2-16:1, 3-16:0) [lipid particle]. TAG (1-18:1, 2-16:1, 3-16:0) transport, ER membrane-lipid particle, no gene assigned.
- triglyceride (1-18:1, 2-16:1, 3-16:1) [endoplasmic reticulum membrane] <-> triglyceride (1-18:1, 2-16:1, 3-16:1) [lipid particle]. TAG (1-18:1, 2-16:1, 3-16:1) transport, ER membrane-lipid particle, no gene assigned.
- triglyceride (1-18:1, 2-16:1, 3-18:0) [endoplasmic reticulum membrane] <-> triglyceride (1-18:1, 2-16:1, 3-18:0) [lipid particle]. TAG (1-18:1, 2-16:1, 3-18:0) transport, ER membrane-lipid particle, no gene assigned.
- triglyceride (1-18:1, 2-16:1, 3-18:1) [endoplasmic reticulum membrane] <-> triglyceride (1-18:1, 2-16:1, 3-18:1) [lipid particle]. TAG (1-18:1, 2-16:1, 3-18:1) transport, ER membrane-lipid particle, no gene assigned.
- triglyceride (1-16:0, 2-18:1, 3-16:0) [endoplasmic reticulum membrane] <-> triglyceride (1-16:0, 2-18:1, 3-16:0) [lipid particle]. TAG (1-16:0, 2-18:1, 3-16:0) transport, ER membrane-lipid particle, no gene assigned.
- triglyceride (1-16:0, 2-18:1, 3-16:1) [endoplasmic reticulum membrane] <-> triglyceride (1-16:0, 2-18:1, 3-16:1) [lipid particle]. TAG (1-16:0, 2-18:1, 3-16:1) transport, ER membrane-lipid particle, no gene assigned.
- triglyceride (1-16:0, 2-18:1, 3-18:0) [endoplasmic reticulum membrane] <-> triglyceride (1-16:0, 2-18:1, 3-18:0) [lipid particle]. TAG (1-16:0, 2-18:1, 3-18:0) transport, ER membrane-lipid particle, no gene assigned.
- triglyceride (1-16:0, 2-18:1, 3-18:1) [endoplasmic reticulum membrane] <-> triglyceride (1-16:0, 2-18:1, 3-18:1) [lipid particle]. TAG (1-16:0, 2-18:1, 3-18:1) transport, ER membrane-lipid particle, no gene assigned.
- triglyceride (1-16:1, 2-18:1, 3-16:0) [endoplasmic reticulum membrane] <-> triglyceride (1-16:1, 2-18:1, 3-16:0) [lipid particle]. TAG (1-16:1, 2-18:1, 3-16:0) transport, ER membrane-lipid particle, no gene assigned.
- triglyceride (1-16:1, 2-18:1, 3-16:1) [endoplasmic reticulum membrane] <-> triglyceride (1-16:1, 2-18:1, 3-16:1) [lipid particle]. TAG (1-16:1, 2-18:1, 3-16:1) transport, ER membrane-lipid particle, no gene assigned.
- triglyceride (1-16:1, 2-18:1, 3-18:0) [endoplasmic reticulum membrane] <-> triglyceride (1-16:1, 2-18:1, 3-18:0) [lipid particle]. TAG (1-16:1, 2-18:1, 3-18:0) transport, ER membrane-lipid particle, no gene assigned.
- triglyceride (1-16:1, 2-18:1, 3-18:1) [endoplasmic reticulum membrane] <-> triglyceride (1-16:1, 2-18:1, 3-18:1) [lipid particle]. TAG (1-16:1, 2-18:1, 3-18:1) transport, ER membrane-lipid particle, no gene assigned.
- triglyceride (1-18:0, 2-18:1, 3-16:0) [endoplasmic reticulum membrane] <-> triglyceride (1-18:0, 2-18:1, 3-16:0) [lipid particle]. TAG (1-18:0, 2-18:1, 3-16:0) transport, ER membrane-lipid particle, no gene assigned.
- triglyceride (1-18:0, 2-18:1, 3-16:1) [endoplasmic reticulum membrane] <-> triglyceride (1-18:0, 2-18:1, 3-16:1) [lipid particle]. TAG (1-18:0, 2-18:1, 3-16:1) transport, ER membrane-lipid particle, no gene assigned.
- triglyceride (1-18:0, 2-18:1, 3-18:0) [endoplasmic reticulum membrane] <-> triglyceride (1-18:0, 2-18:1, 3-18:0) [lipid particle]. TAG (1-18:0, 2-18:1, 3-18:0) transport, ER membrane-lipid particle, no gene assigned.
- triglyceride (1-18:0, 2-18:1, 3-18:1) [endoplasmic reticulum membrane] <-> triglyceride (1-18:0, 2-18:1, 3-18:1) [lipid particle]. TAG (1-18:0, 2-18:1, 3-18:1) transport, ER membrane-lipid particle, no gene assigned.
- triglyceride (1-18:1, 2-18:1, 3-16:0) [endoplasmic reticulum membrane] <-> triglyceride (1-18:1, 2-18:1, 3-16:0) [lipid particle]. TAG (1-18:1, 2-18:1, 3-16:0) transport, ER membrane-lipid particle, no gene assigned.
- triglyceride (1-18:1, 2-18:1, 3-16:1) [endoplasmic reticulum membrane] <-> triglyceride (1-18:1, 2-18:1, 3-16:1) [lipid particle]. TAG (1-18:1, 2-18:1, 3-16:1) transport, ER membrane-lipid particle, no gene assigned.
- triglyceride (1-18:1, 2-18:1, 3-18:0) [endoplasmic reticulum membrane] <-> triglyceride (1-18:1, 2-18:1, 3-18:0) [lipid particle]. TAG (1-18:1, 2-18:1, 3-18:0) transport, ER membrane-lipid particle, no gene assigned.
- triglyceride (1-18:1, 2-18:1, 3-18:1) [endoplasmic reticulum membrane] <-> triglyceride (1-18:1, 2-18:1, 3-18:1) [lipid particle]. TAG (1-18:1, 2-18:1, 3-18:1) transport, ER membrane-lipid particle, no gene assigned.
- ergosteryl palmitoleate [endoplasmic reticulum membrane] <-> ergosteryl palmitoleate [lipid particle]. ergosteryl palmitoleate transport, ER membrane-lipid particle, no gene assigned.
- ergosteryl oleate [endoplasmic reticulum membrane] <-> ergosteryl oleate [lipid particle]. ergosteryl oleate transport, ER membrane-lipid particle, no gene assigned.
- episteryl palmitoleate [endoplasmic reticulum membrane] <-> episteryl palmitoleate [lipid particle]. episteryl palmitoleate transport, ER membrane-lipid particle, no gene assigned.
- H2O + episteryl palmitoleate -> H+ + palmitoleate + episterol in the lipid particle. episteryl ester hydrolase (16:1), lipid particle (EC 3.1.1.13), encoded by COBRAProtein571 [YEH1]. PMID 16835446.
- episteryl oleate [endoplasmic reticulum membrane] <-> episteryl oleate [lipid particle]. episteryl oleate transport, ER membrane-lipid particle, no gene assigned.
- H2O + episteryl oleate -> H+ + oleate + episterol in the lipid particle. episteryl ester hydrolase (18:1), lipid particle (EC 3.1.1.13), encoded by COBRAProtein571 [YEH1]. PMID 16835446.
- fecosteryl palmitoleate [endoplasmic reticulum membrane] <-> fecosteryl palmitoleate [lipid particle]. fecosteryl palmitoleate transport, ER membrane-lipid particle, no gene assigned.
- H2O + fecosteryl palmitoleate -> fecosterol + H+ + palmitoleate in the lipid particle. fecosteryl ester hydrolase (16:1), lipid particle (EC 3.1.1.13), encoded by COBRAProtein571 [YEH1]. PMID 16835446.
- fecosteryl oleate [endoplasmic reticulum membrane] <-> fecosteryl oleate [lipid particle]. fecosteryl oleate transport, ER membrane-lipid particle, no gene assigned.
- H2O + fecosteryl oleate -> fecosterol + H+ + oleate in the lipid particle. fecosteryl ester hydrolase (18:1), lipid particle (EC 3.1.1.13), encoded by COBRAProtein571 [YEH1]. PMID 16835446.
- lanosteryl palmitoleate [endoplasmic reticulum membrane] <-> lanosteryl palmitoleate [lipid particle]. lanosteryl palmitoleate transport, ER membrane-lipid particle, no gene assigned.
- H2O + lanosteryl palmitoleate -> H+ + palmitoleate + lanosterol in the lipid particle. lanosteryl ester hydrolase (16:1), lipid particle (EC 3.1.1.13), encoded by COBRAProtein571 [YEH1]. PMID 16835446.
- lanosteryl oleate [endoplasmic reticulum membrane] <-> lanosteryl oleate [lipid particle]. lanosteryl oleate transport, ER membrane-lipid particle, no gene assigned.
- H2O + lanosteryl oleate -> H+ + oleate + lanosterol in the lipid particle. lanosteryl ester hydrolase (18:1), lipid particle (EC 3.1.1.13), encoded by COBRAProtein571 [YEH1]. PMID 16835446.
- zymosteryl palmitoleate [endoplasmic reticulum membrane] <-> zymosteryl palmitoleate [lipid particle]. zymosteryl palmitoleate transport, ER membrane-lipid particle, no gene assigned.
- H2O + zymosteryl palmitoleate -> H+ + zymosterol + palmitoleate in the lipid particle. zymosteryl ester hydrolase (16:1), lipid particle (EC 3.1.1.13), encoded by COBRAProtein571 [YEH1]. PMID 16835446.
- zymosteryl oleate [endoplasmic reticulum membrane] <-> zymosteryl oleate [lipid particle]. zymosteryl oleate transport, ER membrane-lipid particle, no gene assigned.
- H2O + zymosteryl oleate -> H+ + zymosterol + oleate in the lipid particle. zymosteryl ester hydrolase (18:1), lipid particle (EC 3.1.1.13), encoded by COBRAProtein571 [YEH1]. PMID 16835446.
- phosphatidylcholine (1-16:0, 2-16:1) [endoplasmic reticulum membrane] <-> phosphatidylcholine (1-16:0, 2-16:1) [lipid particle]. phosphatidylcholine (1-16:0, 2-16:1) transport, ER membrane-lipid particle, no gene assigned.
- phosphatidylcholine (1-16:1, 2-16:1) [endoplasmic reticulum membrane] <-> phosphatidylcholine (1-16:1, 2-16:1) [lipid particle]. phosphatidylcholine (1-16:1, 2-16:1) transport, ER membrane-lipid particle, no gene assigned.
- phosphatidylcholine (1-18:0, 2-16:1) [endoplasmic reticulum membrane] <-> phosphatidylcholine (1-18:0, 2-16:1) [lipid particle]. phosphatidylcholine (1-18:0, 2-16:1) transport, ER membrane-lipid particle, no gene assigned.
- phosphatidylcholine (1-18:1, 2-16:1) [endoplasmic reticulum membrane] <-> phosphatidylcholine (1-18:1, 2-16:1) [lipid particle]. phosphatidylcholine (1-18:1, 2-16:1) transport, ER membrane-lipid particle, no gene assigned.
- phosphatidylcholine (1-16:0, 2-18:1) [endoplasmic reticulum membrane] <-> phosphatidylcholine (1-16:0, 2-18:1) [lipid particle]. phosphatidylcholine (1-16:0, 2-18:1) transport, ER membrane-lipid particle, no gene assigned.
- phosphatidylcholine (1-16:1, 2-18:1) [endoplasmic reticulum membrane] <-> phosphatidylcholine (1-16:1, 2-18:1) [lipid particle]. phosphatidylcholine (1-16:1, 2-18:1) transport, ER membrane-lipid particle, no gene assigned.
- phosphatidylcholine (1-18:0, 2-18:1) [endoplasmic reticulum membrane] <-> phosphatidylcholine (1-18:0, 2-18:1) [lipid particle]. phosphatidylcholine (1-18:0, 2-18:1) transport, ER membrane-lipid particle, no gene assigned.
- phosphatidylcholine (1-18:1, 2-18:1) [endoplasmic reticulum membrane] <-> phosphatidylcholine (1-18:1, 2-18:1) [lipid particle]. phosphatidylcholine (1-18:1, 2-18:1) transport, ER membrane-lipid particle, no gene assigned.
- 1-acylglycerophosphocholine (16:0) [endoplasmic reticulum membrane] <-> 1-acylglycerophosphocholine (16:0) [lipid particle]. 1-acylglycerophosphocholine (16:0) transport, ER membrane-lipid particle, no gene assigned.
- 1-acylglycerophosphocholine (16:1) [endoplasmic reticulum membrane] <-> 1-acylglycerophosphocholine (16:1) [lipid particle]. 1-acylglycerophosphocholine (16:1) transport, ER membrane-lipid particle, no gene assigned.
- 1-acylglycerophosphocholine (18:0) [endoplasmic reticulum membrane] <-> 1-acylglycerophosphocholine (18:0) [lipid particle]. 1-acylglycerophosphocholine (18:0) transport, ER membrane-lipid particle, no gene assigned.
- 1-acylglycerophosphocholine (18:1) [endoplasmic reticulum membrane] <-> 1-acylglycerophosphocholine (18:1) [lipid particle]. 1-acylglycerophosphocholine (18:1) transport, ER membrane-lipid particle, no gene assigned.
- 1-acylglycerophosphoethanolamine (16:0) [endoplasmic reticulum membrane] <-> 1-acylglycerophosphoethanolamine (16:0) [lipid particle]. 1-acylglycerophosphoethanolamine (16:0) transport, ER membrane-lipid particle, no gene assigned.
- 1-acylglycerophosphoethanolamine (16:1) [endoplasmic reticulum membrane] <-> 1-acylglycerophosphoethanolamine (16:1) [lipid particle]. 1-acylglycerophosphoethanolamine (16:1) transport, ER membrane-lipid particle, no gene assigned.
- 1-acylglycerophosphoethanolamine (18:0) [endoplasmic reticulum membrane] <-> 1-acylglycerophosphoethanolamine (18:0) [lipid particle]. 1-acylglycerophosphoethanolamine (18:0) transport, ER membrane-lipid particle, no gene assigned.